Pentose phosphate pathway in Gardnerella pickettii JCP7659
Subsystem of 1261059.4 (emmamglass/bacterialvaginosis_interactions), a genome-scale metabolic model of Gardnerella pickettii JCP7659. It holds 13 reactions and 18 genes.
The model file names no subsystems; reactions are grouped by the subsystem or pathway that their identifiers have in BiGG, VMH, KEGG or MetaCyc, so a group may be only a fragment of its pathway.
Identifiers like stur:STURON_00823 are KEGG genes, often of other species, which seem to stand in for this genome's matching genes.

reaction | equation | compartment | EC | gene rule | PMID
rxn34262_c: Phosphoglucomutase | Ribose 1-phosphate ⇌ alpha-D-Ribose 5-phosphate | cytosol | 5.4.2.2, 5.4.2.7 | stur:STURON_00823 or gva:HMPREF0424_0298 | -
rxn34273_c: Transketolase | D-Xylulose5-phosphate + alpha-D-Ribose 5-phosphate ⇌ Glyceraldehyde3-phosphate + Sedoheptulose7-phosphate | cytosol | 2.2.1.1 | apv:Apar_0129 or gva:HMPREF0424_0902 | -
rxn33318_c: Transaldolase | Glyceraldehyde3-phosphate + Sedoheptulose7-phosphate ⇌ D-fructose-6-phosphate + D-Erythrose4-phosphate | cytosol | 2.2.1.2 | gvg:HMPREF0421_20790 | -
rxn27536_c: D-Fructose 6-phosphate:D-glyceraldehyde-3-phosphate glycolaldehyde transferase | D-Xylulose5-phosphate + D-Erythrose4-phosphate ⇌ Glyceraldehyde3-phosphate + 6-O-phosphonato-beta-D-fructofuranose | cytosol | 2.2.1.1 | apv:Apar_0129 or gva:HMPREF0424_0902 | -
rxn33469_c: Ribokinase | ATP + D-Ribose ⇌ ADP + H+ + ribose-5-phosphate | cytosol | 2.7.1.15 | hbo:Hbor_09670 or acac:EYQ97_09265 or gvh:HMPREF9231_0377 | -
rxn38273_c: 5-phosphoribose pyrophosphorylase | ribose-5-phosphate + ATP ⇌ AMP + H+ + PRPP | cytosol | 2.7.6.1 | gvh:HMPREF9231_0708 or gvg:HMPREF0421_21160 | -
rxn38284_c: 5-phosphoribose isomerase | ribose-5-phosphate ⇌ D-Ribulose5-phosphate | cytosol | 5.3.1.6 | gvh:HMPREF9231_1170 | -
rxn38009_c: Phosphogluconate Dehydrogenase (Decarboxylating) | NADP + 6-Phospho-D-gluconate ⇌ NADPH + CO2 + D-Ribulose5-phosphate | cytosol | 1.1.1.351, 1.1.1.44 | snu:SPNA45_01674 or gvh:HMPREF9231_0192 or gvg:HMPREF0421_20299 | -
rxn28146_c: Erythrose-4-Phosphate Epimerase | D-Ribulose5-phosphate ⇌ D-Xylulose5-phosphate | cytosol | 5.1.3.1 | gvh:HMPREF9231_0758 | -
rxn01987_c: Deoxyribokinase | deoxyribose-5-phosphate + ADP + H+ ⇌ Thyminose + ATP | cytosol | 2.7.1.15 | hbo:Hbor_09670 or acac:EYQ97_09265 or gvh:HMPREF9231_0377 | -
rxn38115_c: 6-phosphoglucose dehydrogenase | NADP + beta-D-Glucose 6-phosphate ⇌ NADPH + H+ + 6-phospho-D-glucono-1-5-lactone | cytosol | 1.1.1.49 | gvh:HMPREF9231_0195 | -
rxn19018_c: 6-Phosphogluconolactonase | 6-phospho-D-glucono-1-5-lactone + H2O ⇌ 6-Phospho-D-gluconate + H+ | cytosol | 3.1.1.31 | gvg:HMPREF0421_21328 | -
rxn34226_c: Gluconokinase | GLCN + ATP ⇌ ADP + H+ + 6-Phospho-D-gluconate | cytosol | 2.7.1.12 | gvg:HMPREF0421_20297 | -